Pathway: One carbon pool by folate - Bacillus sp. 1s-1
KEGG pathway bacj00670
Organism: Bacillus sp. 1s-1 (Prokaryotes > Bacteria > Bacilli > Bacillus)
Projected from a reference pathway through KEGG orthologs, so not all of it need apply to this organism.
Only part of this genome's gene assignments is listed here.
Class: Metabolism > Metabolism of cofactors and vitamins

[Reactions]
  L-Cystathionine => L-Cysteine. L-Cystathionine + H2O <=> L-Cysteine + Ammonia + 2-Oxobutanoate (R01001, EC 4.4.1.1). Catalysed by cystathionine gamma-lyase / homocysteine desulfhydrase: CJO35_14220.
  Betaine aldehyde => Betaine. Betaine aldehyde + NAD+ + H2O <=> Betaine + NADH + 2 H+ (R02565, EC 1.2.1.8). Catalysed by betaine-aldehyde dehydrogenase: betB (CJO35_16285).
  Betaine aldehyde => Betaine. Betaine aldehyde + NADP+ + H2O <=> Betaine + NADPH + 2 H+ (R02566, EC 1.2.1.8). Catalysed by betaine-aldehyde dehydrogenase: betB.
  5-Methyltetrahydrofolate <=> Tetrahydrofolate. 5-Methyltetrahydrofolate + L-Homocysteine <=> Tetrahydrofolate + L-Methionine (R00946, EC 2.1.1.13). Catalysed by 5-methyltetrahydrofolate--homocysteine methyltransferase: metH (CJO35_06090).
  Tetrahydrofolate <=> 5,10-Methylenetetrahydrofolate. [Protein]-S8-aminomethyldihydrolipoyllysine + Tetrahydrofolate <=> Dihydrolipoylprotein + 5,10-Methylenetetrahydrofolate + Ammonia (R04125, EC 2.1.2.10). Catalysed by glycine cleavage system T protein (aminomethyltransferase): gcvT (CJO35_13100).
  5,10-Methenyltetrahydrofolate => Folinic acid. Folinic acid <=> 5,10-Methenyltetrahydrofolate + H2O (R02300, EC 2.1.2.10). Catalysed by glycine cleavage system T protein (aminomethyltransferase): gcvT.
  10-Formyltetrahydrofolate => Tetrahydrofolate. 10-Formyltetrahydrofolate + H2O <=> Formate + Tetrahydrofolate (R00944, EC 3.5.1.10). Catalysed by formyltetrahydrofolate deformylase: purU (CJO35_07200).
  10-Formyltetrahydrofolate <=> Tetrahydrofolate. 10-Formyltetrahydrofolate + 1-(5'-Phosphoribosyl)-5-amino-4-imidazolecarboxamide <=> Tetrahydrofolate + 1-(5'-Phosphoribosyl)-5-formamido-4-imidazolecarboxamide (R04560, EC 2.1.2.3). Catalysed by phosphoribosylaminoimidazolecarboxamide formyltransferase / IMP cyclohydrolase: purH (CJO35_03585).

[Other genes on the map]
  lpdA (CJO35_04320): dihydrolipoyl dehydrogenase [K00382; EC 1.8.1.4]
  lpdA (CJO35_08275): dihydrolipoyl dehydrogenase [K00382; EC 1.8.1.4]
  lpdA (CJO35_12850): dihydrolipoyl dehydrogenase [K00382; EC 1.8.1.4]
  gcvH (CJO35_17190): glycine cleavage system H protein [K02437]
